Limosilactobacillus_vaginalis_MAG_01_testmultiplegenomes (TheMEMOLab/SalmonMicrobialGenomeAtlas_SMGA): Squalene and cholesterol synthesis
Organism: Limosilactobacillus vaginalis
5 reactions.

reaction | equation | compartment | EC | gene rule | PMID
Hydroxymethylglutaryl CoA synthase | Coenzyme A + proton + Hydroxymethylglutaryl-CoA <=> Acetoacetyl-CoA + Acetyl-CoA + Water | cytosol | 2.3.3.10 | - | -
Mevalonate Kinase (ATP) Cytosol | ATP + (R)-mevalonate => (R)-5-phosphonatomevalonate(3-) + ADP + proton | cytosol | - | - | -
Phosphomevalonate Kinase, Cytosol | (R)-5-phosphonatomevalonate(3-) + ATP => (R)-5-Diphosphomevalonate + ADP | cytosol | - | - | -
Diphosphomevalonate Decarboxylase, Cytosol | (R)-5-Diphosphomevalonate + ATP => ADP + Carbon dioxide + Isopentenyl diphosphate + hydrogenphosphate | cytosol | - | - | -
Isopentenyl-Diphosphate D-Isomerase | Isopentenyl diphosphate <=> Dimethylallyl diphosphate | cytosol | 5.3.3.2 | - | -